eco_can_v2 (matthewmoore1/Limonene-Project): Alanine and Aspartate Metabolism
Organism: Escherichia coli str. K-12 substr. MG1655
9 reactions and 12 genes.
The model file names no subsystems; reactions are grouped by the subsystem or pathway that their identifiers have in BiGG, VMH, KEGG or MetaCyc, so a group may be only a fragment of its pathway.

- L-Alanine ⇌ D-Alanine in the cytoplasm. alanine racemase (EC 5.1.1.1), encoded by dadX [b1190] or alr [b4053].
- D-Alanine + Flavin adenine dinucleotide oxidized + H2O → Flavin adenine dinucleotide reduced + Ammonium + Pyruvate in the cytoplasm. D-Amino acid dehydrogenase (EC 1.4.99.1), encoded by dadA [b1189].
- 2-Oxoglutarate + L-Alanine ⇌ L-Glutamate + Pyruvate in the cytoplasm. L-alanine transaminase (EC 2.6.1.2), encoded by alaA [b2290] or alaC [b2379].
- 2-Oxoglutarate + L-Aspartate ⇌ L-Glutamate + Oxaloacetate in the cytoplasm. aspartate transaminase (EC 2.6.1.1), encoded by aspC [b0928].
- L-Asparagine + H2O → L-Aspartate + Ammonium in the periplasm. L-asparaginase (EC 3.5.1.1, 3.5.1.38, 3.5.5.4), encoded by ansB [b2957].
- L-Asparagine + H2O → L-Aspartate + Ammonium in the cytoplasm. L-asparaginase (EC 3.5.1.1, 3.5.1.38, 3.5.5.4), encoded by ansA [b1767] or iaaA [b0828].
- L-Aspartate + ATP + L-Glutamine + H2O → AMP + L-Asparagine + L-Glutamate + H+ + Diphosphate in the cytoplasm. asparagine synthase (glutamine-hydrolysing) (EC 6.3.5.4), encoded by asnB [b0674].
- L-Aspartate + ATP + Ammonium → AMP + L-Asparagine + H+ + Diphosphate in the cytoplasm. asparagine synthetase (EC 6.3.1.1, 6.3.5.4), encoded by asnA [b3744].
- L-Aspartate → Fumarate + Ammonium in the cytoplasm. L-aspartase (EC 4.3.1.1), encoded by aspA [b4139].

Genes: dadX, alr, alaA, alaC, ansA, iaaA, ansB, asnB, asnA, aspA, aspC, dadA